iHsaEC21_CLEAN_with_HMPV_VBOF (MSBIDynamics/HMPV-Host-VBOF): complex N-linked glycan biosynthesis (vertebrates)
Organism: an organism or community that the file does not name
9 reactions and 15 genes.
The model file names no subsystems; reactions are grouped by the subsystem or pathway that their identifiers have in BiGG, VMH, KEGG or MetaCyc, so a group may be only a fragment of its pathway.

1. 2.4.1.101-RXN (2_46_4_46_1_46_101_45_RXN)
   Man5GlcNAc2-[protein] (isomer 5A1,2) + UDP-N-acetyl-D-glucosamine <-> Man5GlcNAc3-[protein] + H+ + UDP  (CCO-CYTOSOL)
   Genes: MGAT1
   Rhea 11457

2. 3.2.1.114-RXN (3_46_2_46_1_46_114_45_RXN)
   Man5GlcNAc3-[protein] + 2 H2O <-> 2 alpha-D-mannopyranose + Man3GlcNAc3-[protein]  (CCO-CYTOSOL)
   Genes: MAN2A2 or MAN2A1

3. 2.4.1.143-RXN (2_46_4_46_1_46_143_45_RXN)
   Man3GlcNAc3-[protein] + UDP-N-acetyl-D-glucosamine <-> Man3GlcNAc4-[protein] + UDP + H+  (CCO-CYTOSOL)
   Genes: MGAT2
   Rhea 12942; KEGG R07258

4. 2.4.1.144-RXN (2_46_4_46_1_46_144_45_RXN)
   Man3GlcNAc4-[protein] + UDP-N-acetyl-D-glucosamine <-> a {beta-D-GlcNAc-(1->2)-alpha-D-Man-(1->3)-[beta-D-GlcNAc-(1->2)-alpha-D-Man-(1->6)]-[beta-D-GlcNAc-(1->4)]-beta-D-Man-(1->4)-beta-D-GlcNAc-(1->4)-beta-D-GlcNAc}-N-Asn-[protein] + UDP + H+  (CCO-CYTOSOL)
   Genes: MGAT3
   Rhea 15510; KEGG R07259

5. 2.4.1.145-RXN (2_46_4_46_1_46_145_45_RXN)
   Man3GlcNAc4-[protein] + UDP-N-acetyl-D-glucosamine <-> a {beta-D-GlcNAc-(1->2)-[beta-D-GlcNAc-(1->4)]-alpha-D-Man-(1->3)-[beta-D-GlcNAc-(1->2)-alpha-D-Man-(1->6)]-beta-D-Man-(1->4)-beta-D-GlcNAc-(1->4)-beta-D-GlcNAc}-N-Asn-[protein] + UDP + H+  (CCO-CYTOSOL)
   Genes: MGAT4C or MGAT4B or MGAT4A

6. 2.4.1.155-RXN (2_46_4_46_1_46_155_45_RXN)
   a {beta-D-GlcNAc-(1->2)-[beta-D-GlcNAc-(1->4)]-alpha-D-Man-(1->3)-[beta-D-GlcNAc-(1->2)-alpha-D-Man-(1->6)]-beta-D-Man-(1->4)-beta-D-GlcNAc-(1->4)-beta-D-GlcNAc}-N-Asn-[protein] + UDP-N-acetyl-D-glucosamine <-> a {beta-D-GlcNAc-(1->2)-[beta-D-GlcNAc-(1->4)]-alpha-D-Man-(1->3)-[beta-D-GlcNAc-(1->2)-[beta-D-GlcNAc-(1->6)]-alpha-D-Man-(1->6)]-beta-D-Man-(1->4)-beta-D-GlcNAc-(1->4)-beta-D-GlcNAc}-N-Asn-[protein] + H+ + UDP  (CCO-CYTOSOL)
   Genes: HS14864 or MGAT5B or MGAT5
   Rhea 16922; KEGG R04665

7. RXN-19001 (RXN_45_19001), EC 2.4.1.38
   a {beta-D-GlcNAc-(1->2)-[beta-D-GlcNAc-(1->4)]-alpha-D-Man-(1->3)-[beta-D-GlcNAc-(1->2)-[beta-D-GlcNAc-(1->6)]-alpha-D-Man-(1->6)]-beta-D-Man-(1->4)-beta-D-GlcNAc-(1->4)-beta-D-GlcNAc}-N-Asn-[protein] + 4 UDPgalactose <-> a {beta-D-Gal-(1->4)-beta-D-GlcNAc-(1->2)-[beta-D-Gal-(1->4)-beta-D-GlcNAc-(1->4)]-alpha-D-Man-(1->3)-[beta-D-Gal-(1->4)-beta-D-GlcNAc-(1->2)-[beta-D-Gal-(1->4)-beta-D-GlcNAc-(1->6)]-alpha-D-Man-(1->6)]-beta-D-Man-(1->4)-beta-D-GlcNAc-(1->4)-beta-D-GlcNAc}-N-Asn-[protein] + 4 UDP + 4 H+  (CCO-CYTOSOL)
   Genes: B4GALT1

8. RXN-19002 (RXN_45_19002), EC 2.4.99.6
   CMP-N-acetyl-beta-neuraminate + a {beta-D-Gal-(1->4)-beta-D-GlcNAc-(1->2)-[beta-D-Gal-(1->4)-beta-D-GlcNAc-(1->4)]-alpha-D-Man-(1->3)-[beta-D-Gal-(1->4)-beta-D-GlcNAc-(1->2)-[beta-D-Gal-(1->4)-beta-D-GlcNAc-(1->6)]-alpha-D-Man-(1->6)]-beta-D-Man-(1->4)-beta-D-GlcNAc-(1->4)-beta-D-GlcNAc}-N-Asn-[protein] <-> a {beta-D-Gal-(1->4)-beta-D-GlcNAc-(1->2)-[beta-D-Gal-(1->4)-beta-D-GlcNAc-(1->4)]-alpha-D-Man-(1->3)-[alpha-D-Sial-(2->3)-beta-D-Gal-(1->4)-beta-D-GlcNAc-(1->2)-[beta-D-Gal-(1->4)-beta-D-GlcNAc-(1->6)]-alpha-D-Man-(1->6)]-beta-D-Man-(1->4)-beta-D-GlcNAc-(1->4)-beta-D-GlcNAc}-N-Asn-[protein] + CMP + H+  (CCO-CYTOSOL)
   Genes: ST3GAL3

9. RXN-19003 (RXN_45_19003), EC 2.4.99.1
   CMP-N-acetyl-beta-neuraminate + a {beta-D-Gal-(1->4)-beta-D-GlcNAc-(1->2)-[beta-D-Gal-(1->4)-beta-D-GlcNAc-(1->4)]-alpha-D-Man-(1->3)-[alpha-D-Sial-(2->3)-beta-D-Gal-(1->4)-beta-D-GlcNAc-(1->2)-[beta-D-Gal-(1->4)-beta-D-GlcNAc-(1->6)]-alpha-D-Man-(1->6)]-beta-D-Man-(1->4)-beta-D-GlcNAc-(1->4)-beta-D-GlcNAc}-N-Asn-[protein] <-> a {alpha-D-Sial-(2->6)-beta-D-Gal-(1->4)-beta-D-GlcNAc-(1->2)-[beta-D-Gal-(1->4)-beta-D-GlcNAc-(1->4)]-alpha-D-Man-(1->3)-[alpha-D-Sial-(2->3)-beta-D-Gal-(1->4)-beta-D-GlcNAc-(1->2)-[beta-D-Gal-(1->4)-beta-D-GlcNAc-(1->6)]-alpha-D-Man-(1->6)]-beta-D-Man-(1->4)-beta-D-GlcNAc-(1->4)-beta-D-GlcNAc}-N-Asn-[protein] + CMP + H+  (CCO-CYTOSOL)
   Genes: ST6GAL2 or ST6GAL1

Genes: HS14864, MGAT5B, MGAT5, B4GALT1, ST6GAL2, ST6GAL1, ST3GAL3, MGAT2, MGAT3, MGAT4C, MGAT4B, MGAT4A, MGAT1, MAN2A2, MAN2A1